One subsystem of lgmodiMM904_NADcorrected_1127_MTHFDi (tlawrence3/Tasmanian-Devil), a genome-scale metabolic model of Saccharomyces cerevisiae S288C: 15 reactions and 12 genes.
The model file names no subsystems; reactions are grouped by the subsystem or pathway that their identifiers have in BiGG, VMH, KEGG or MetaCyc, so a group may be only a fragment of its pathway.

1. Alkaline phosphatase  Dihydroneopterin, EC 3.1.3.1
   2 Amino 4 hydroxy 6 erythro 1 2 3 trihydroxypropyl dihydropteridine triphosphate + 3 H2O -> Dihydroneopterin + 2 H + 3 Phosphate  (cytosol)
   Genes: PHO8

2. Dihydroneopterin aldolase
   Dihydroneopterin -> 2 Amino 4 hydroxy 6 hydroxymethyl 7 8 dihydropteridine + Glycolaldehyde + H  (mitochondrion)
   Genes: FOL1

3. Dihydropteroate synthase  mitochondrial
   2 Amino 4 hydroxy 6 hydroxymethyl 7 8 dihydropteridine + 4_Aminobenzoate -> Dihydropteroate + H2O  (mitochondrion)
   Genes: FOL1

4. 2 amino 4 hydroxy 6 hydroxymethyldihydropteridine diphosphokinase  mitochondrial
   2 Amino 4 hydroxy 6 hydroxymethyl 7 8 dihydropteridine + ATP -> 2 Amino 4 hydroxy 6 hydroxymethyl 7 8 dihydropteridine diphosphate + AMP + H  (mitochondrion)
   Genes: FOL1

5. Dihydropteroate synthase  mitochondrial, EC 2.5.1.15
   2 Amino 4 hydroxy 6 hydroxymethyl 7 8 dihydropteridine diphosphate + 4_Aminobenzoate -> Dihydropteroate + Diphosphate  (mitochondrion)
   Genes: FOL1

6. Formate-tetrahydrofolate ligase, EC 6.3.4.3
   ATP + Formate + 5 6 7 8 Tetrahydrofolate -> 10_Formyltetrahydrofolate + ADP + Phosphate  (cytosol)
   Genes: ADE3

7. Methenyltetrahydrofolate cyclohydrolase, EC 1.5.1.15, 3.5.4.9
   H2O + 5 10 Methenyltetrahydrofolate <-> 10_Formyltetrahydrofolate + H  (cytosol)
   Genes: ADE3

8. Formate tetrahydrofolate ligase  mitochondrial irreversible, EC 6.3.4.3
   ATP + Formate + 5 6 7 8 Tetrahydrofolate <-> 10_Formyltetrahydrofolate + ADP + Phosphate  (mitochondrion)
   Genes: MIS1

9. Methenyltetrahydrifikate cyclohydrolase  mitochondrial, EC 1.5.1.15, 3.5.4.9
   H2O + 5 10 Methenyltetrahydrofolate <-> 10_Formyltetrahydrofolate + H  (mitochondrion)
   Genes: MIS1

10. Methylenetetrahydrofolate dehydrogenase (NADP), EC 1.5.1.5
   5 10 Methylenetetrahydrofolate + Nicotinamide adenine dinucleotide phosphate <-> 5 10 Methenyltetrahydrofolate + Nicotinamide adenine dinucleotide phosphate reduced  (cytosol)
   Genes: ADE3

11. Methylenetetrahydrofolate dehydrogenase  NAD, EC 1.5.1.15
   5 10 Methylenetetrahydrofolate + Nicotinamide adenine dinucleotide -> 5 10 Methenyltetrahydrofolate + Nicotinamide adenine dinucleotide reduced  (cytosol)
   Genes: MTD1

12. Methylenetetrahydrofolate dehydrogenase  NADP   mitochondrial, EC 1.5.1.5
   5 10 Methylenetetrahydrofolate + Nicotinamide adenine dinucleotide phosphate <-> 5 10 Methenyltetrahydrofolate + Nicotinamide adenine dinucleotide phosphate reduced  (mitochondrion)
   Genes: MIS1

13. Tetrahydrofolate aminomethyltransferase  mitochondrial, EC 2.1.2.10
   H2O + 5 10 Methenyltetrahydrofolate -> 5_Formyltetrahydrofolate + H  (mitochondrion)
   Genes: GCV1 and GCV2 and GCV3 and (PDB1 and PDA1)

14. 5 formethyltetrahydrofolate cyclo ligase  mitochondrial, EC 6.3.3.2
   5_Formyltetrahydrofolate + ATP -> ADP + 5 10 Methenyltetrahydrofolate + Phosphate  (mitochondrion)

15. 5 10 methylenetetrahydrofolatereductase  NADPH, EC 1.5.1.20
   2 H + 5 10 Methylenetetrahydrofolate + Nicotinamide adenine dinucleotide phosphate reduced -> 5_Methyltetrahydrofolate + Nicotinamide adenine dinucleotide phosphate  (cytosol)
   Genes: MET12 or MET13

Genes: PHO8, FOL1, ADE3, MIS1, MTD1, MET12, MET13, GCV1, GCV2, GCV3, PDB1, PDA1

Subsystem: Folate Metabolism